Ubiquinone and other terpenoid-quinone biosynthesis - Pseudomonas aeruginosa RP73
KEGG pathway prp00130
Organism: Pseudomonas aeruginosa RP73 (Prokaryotes > Bacteria > other Gammaproteobacteria > Pseudomonas)
Genes are placed on KEGG's reference pathway by orthology. The organism may not use every step.
Class: Metabolism > Metabolism of cofactors and vitamins

Ubiquinone (UQ), also called coenzyme Q, and plastoquinone (PQ) are electron carriers in oxidative phosphorylation and photosynthesis, respectively. The quinoid nucleus of ubiquinone is derived from the shikimate pathway; 4-hydroxybenzoate is directly formed from chorismate in bacteria, while it can be formed from either chorismate or tyrosine in yeast. The following biosynthesis of terpenoid moiety involves reactions of prenylation, decarboxylation, and three hydroxylations alternating with three methylations. The order of these reactions are somewhat different between bacteria and yeast. Phylloquinone (vitamin K1), menaquinone (vitamin K2), and tocopherol (vitamin E) are fat-soluble vitamins. Phylloquinone is a compound present in all photosynthetic plants serving as a cofactor for photosystem I-mediated electron transport. Menaquinone is an obligatory component of the electron-transfer pathway in bacteria.

## Ubiquinone biosynthesis, prokaryotes, chorismate (+ polyprenyl-PP) => ubiquinol (module M00117, complete in this genome)
1) Chorismate <=> 4-Hydroxybenzoate. 4-Hydroxybenzoate + Pyruvate <=> Chorismate (R01302, EC 4.1.3.40). Catalysed by chorismate lyase: M062_28210.
2) 4-Hydroxybenzoate + all-trans-Polyprenyl diphosphate => 4-Hydroxy-3-polyprenylbenzoate. all-trans-Polyprenyl diphosphate + 4-Hydroxybenzoate <=> 4-Hydroxy-3-polyprenylbenzoate + Diphosphate (R05000, EC 2.5.1.39). Catalysed by 4-hydroxybenzoate polyprenyltransferase: ubiA (M062_28215).
3) 4-Hydroxy-3-polyprenylbenzoate => 2-Polyprenylphenol. 2-Polyprenylphenol + CO2 <=> 4-Hydroxy-3-polyprenylbenzoate (R04985, EC 4.1.1.98). Catalysed by 4-hydroxy-3-polyprenylbenzoate decarboxylase: M062_27605; flavin prenyltransferase: M062_21220.
4) 2-Polyprenylphenol => 2-Polyprenyl-6-hydroxyphenol. 2-Polyprenylphenol + NADPH + H+ + Oxygen <=> 2-Polyprenyl-6-hydroxyphenol + NADP+ + H2O (R08768, EC 1.14.13.240). Catalysed by 2-polyprenylphenol 6-hydroxylase: M062_27525.
5) 2-Polyprenyl-6-hydroxyphenol => 2-Polyprenyl-6-methoxyphenol. 2-Polyprenyl-6-hydroxyphenol + S-Adenosyl-L-methionine <=> 2-Polyprenyl-6-methoxyphenol + S-Adenosyl-L-homocysteine (R08769, EC 2.1.1.222). Catalysed by 2-polyprenyl-6-hydroxyphenyl methylase / 3-demethylubiquinone-9 3-methyltransferase: M062_16935.
6) 2-Polyprenyl-6-methoxyphenol => 2-Methoxy-6-all-trans-polyprenyl-1,4-benzoquinol. 2-Polyprenyl-6-methoxyphenol + Oxygen <=> 2-Methoxy-6-all-trans-polyprenyl-1,4-benzoquinol + H2O (R12658, EC 1.14.13.-). Catalysed by 2-octaprenyl-6-methoxyphenol hydroxylase: M062_27535.
7) 2-Methoxy-6-all-trans-polyprenyl-1,4-benzoquinol => 5-Methoxy-2-methyl-3-(all-trans-polyprenyl)benzene-1,4-diol. S-Adenosyl-L-methionine + 2-Methoxy-6-all-trans-polyprenyl-1,4-benzoquinol <=> S-Adenosyl-L-homocysteine + 5-Methoxy-2-methyl-3-(all-trans-polyprenyl)benzene-1,4-diol (R09737, EC 2.1.1.201). Catalysed by demethylmenaquinone methyltransferase / 2-methoxy-6-polyprenyl-1,4-benzoquinol methylase: ubiE (M062_26675).
8) 5-Methoxy-2-methyl-3-(all-trans-polyprenyl)benzene-1,4-diol => 3-Demethylubiquinol. 5-Methoxy-2-methyl-3-(all-trans-polyprenyl)benzene-1,4-diol + Reduced acceptor + Oxygen <=> 3-Demethylubiquinol + Acceptor + H2O (R12067, EC 1.14.99.60). Catalysed by 3-demethoxyubiquinol 3-hydroxylase: M062_03190.
9) 3-Demethylubiquinol => Ubiquinol. S-Adenosyl-L-methionine + 3-Demethylubiquinol <=> S-Adenosyl-L-homocysteine + Ubiquinol (R12657, EC 2.1.1.64). Catalysed by 2-polyprenyl-6-hydroxyphenyl methylase / 3-demethylubiquinone-9 3-methyltransferase: M062_16935.

## Further reactions
Chorismate <=> Isochorismate (R01717, EC 5.4.4.2). Catalysed by salicylate biosynthesis isochorismate synthase: M062_22285.
1,4-Dihydroxy-2-naphthoyl-CoA => 1,4-Dihydroxy-2-naphthoate. 1,4-Dihydroxy-2-naphthoyl-CoA + H2O <=> 1,4-Dihydroxy-2-naphthoate + CoA (R07262, EC 3.1.2.28). Catalysed by 1,4-dihydroxy-2-naphthoyl-CoA hydrolase: M062_08620.
Demethylmenaquinol => Menaquinol. Demethylmenaquinol + S-Adenosyl-L-methionine <=> Menaquinol + S-Adenosyl-L-homocysteine (R09736, EC 2.1.1.163). Catalysed by demethylmenaquinone methyltransferase / 2-methoxy-6-polyprenyl-1,4-benzoquinol methylase: ubiE.
Phylloquinone => Phylloquinol. Phylloquinone + NADH + H+ <=> Phylloquinol + NAD+ (R03816, EC 1.6.5.2). Catalysed by NAD(P)H dehydrogenase (quinone): M062_26230, M062_06630, M062_06635, M062_04150; NAD(P)H dehydrogenase (quinone): M062_04660.
Links 2-Polyprenyl-3-methyl-6-methoxy-1,4-benzoquinone and 2-Polyprenyl-3-methyl-5-hydroxy-6-methoxy-1,4-benzoquinone. 2-Polyprenyl-3-methyl-6-methoxy-1,4-benzoquinone + Reduced acceptor + Oxygen <=> 2-Polyprenyl-3-methyl-5-hydroxy-6-methoxy-1,4-benzoquinone + Acceptor + H2O (R08775, EC 1.14.13.-). Catalysed by 3-demethoxyubiquinol 3-hydroxylase: M062_03190.
Menaquinone => Menaquinol. Menaquinone + H+ + NADH <=> Menaquinol + NAD+ (R02964, EC 1.6.5.2). Catalysed by NAD(P)H dehydrogenase (quinone): M062_26230, M062_06630, M062_06635, M062_04150; NAD(P)H dehydrogenase (quinone): M062_04660.
3-(4-Hydroxyphenyl)pyruvate => Homogentisate. 3-(4-Hydroxyphenyl)pyruvate + Oxygen <=> Homogentisate + CO2 (R02521, EC 1.13.11.27). Catalysed by 4-hydroxyphenylpyruvate dioxygenase: M062_04215.
4-Hydroxybenzoyl-CoA => 4-Hydroxybenzoate. 4-Hydroxybenzoyl-CoA + H2O <=> 4-Hydroxybenzoate + CoA (R01301, EC 3.1.2.23). Catalysed by 4-hydroxybenzoyl-CoA thioesterase: M062_04760.
2-Polyprenyl-6-methoxyphenol + Oxygen <=> 2-Polyprenyl-6-methoxy-1,4-benzoquinone + H2O (R08773, EC 1.14.13.-). Catalysed by 2-octaprenyl-6-methoxyphenol hydroxylase: M062_27535.
2-Polyprenyl-6-methoxy-1,4-benzoquinone + S-Adenosyl-L-methionine <=> 2-Polyprenyl-3-methyl-6-methoxy-1,4-benzoquinone + S-Adenosyl-L-homocysteine (R08774). Catalysed by demethylmenaquinone methyltransferase / 2-methoxy-6-polyprenyl-1,4-benzoquinol methylase: ubiE.

## Modules complete in this genome
Ubiquinone biosynthesis, prokaryotes, chorismate (+ polyprenyl-PP) => ubiquinol (M00117)
Ubiquinone biosynthesis, O2-independent, prokaryotes, chorismate (+ polyprenyl-PP) => ubiquinol (M00989)
